Riboflavin metabolism in Gardnerella vaginalis
Subsystem of 2702.476 (emmamglass/bacterialvaginosis_interactions), a genome-scale metabolic model of Gardnerella vaginalis. It holds 5 reactions and 4 genes.
The model file names no subsystems; reactions are grouped by the subsystem or pathway that their identifiers have in BiGG, VMH, KEGG or MetaCyc, so a group may be only a fragment of its pathway.
Gene identifiers with a prefix, such as lbw:C3V36_08805, appear to be sequence matches in KEGG and can belong to other species.

reaction | equation | compartment | EC | gene rule | PMID
5-amino-6-(5-phosphoribitylamino)uracil phosphatase | 5-Amino-6--5-phosphoribitylaminouracil + H2O → 4--1-D-Ribitylamino-5-aminouracil + Phosphate | cytosol | 3.1.3.-, 3.1.3.104 | lbw:C3V36_08805 | -
FAD nucleotidohydrolase | FAD + H2O → FMN + AMP + 2 H+ | cytosol | 3.6.1.18, 3.6.1.9 | - | -
ATP:riboflavin 5'-phosphotransferase | Riboflavin + ATP ⇌ ADP + FMN | cytosol | 2.7.1.26 | gvg:HMPREF0421_20346 or sbr:SY1_23010 or pra:PALO_10240 | -
ATP:FMN adenylyltransferase | ATP + FMN → FAD + PPi | cytosol | 2.7.7.2 | gvg:HMPREF0421_20346 or sbr:SY1_23010 | -
Fmn Hydrolase | H2O + FMN → Phosphate + H+ + Riboflavin | cytosol | 3.1.3.-, 3.1.3.102, 3.1.3.2 | pra:PALO_10240 | -

Genes: gvg:HMPREF0421_20346, sbr:SY1_23010, pra:PALO_10240, lbw:C3V36_08805